Taurine and hypotaurine metabolism in Streptococcus suis
Subsystem of 1307.4627 (emmamglass/PATHGENN), a genome-scale metabolic model of Streptococcus suis. It holds 3 reactions and 4 genes.
The model file names no subsystems; reactions are grouped by the subsystem or pathway that their identifiers have in BiGG, VMH, KEGG or MetaCyc, so a group may be only a fragment of its pathway.
Gene identifiers with a prefix, such as sst:SSUST3_1087, appear to be sequence matches in KEGG and can belong to other species.

1. Acetyl-Coa:Phosphate Acetyltransferase, EC 2.3.1.8
   Phosphate + Acetyl-CoA <=> Acetylphosphate + CoA  (cytosol)
   Genes: sst:SSUST3_1087

2. Acetate Kinase (Ec:2.7.2.1), EC 2.7.2.15
   ATP + Acetate <=> ADP + Acetylphosphate  (cytosol)
   Genes: ssk:SSUD12_0131 or achr:C2U31_11105

3. Taurine:ferricytochrome-c oxidoreductase (deaminating), EC 1.4.2.-
   2 Cytochrome c3+ + Taurine + H2O <=> 2 Cytochrome c2+ + Sulfoacetaldehyde + NH3 + 2 H+  (cytosol)
   Genes: pde:Pden_1644

Genes: sst:SSUST3_1087, ssk:SSUD12_0131, achr:C2U31_11105, pde:Pden_1644